Metabolic pathways - Kryptolebias marmoratus (mangrove rivulus) (part 9 of 14)
KEGG pathway kmr01100
Organism: Kryptolebias marmoratus (mangrove rivulus) (Eukaryotes > Animals > Fishes > other Teleostei)
Genes are placed on KEGG's reference pathway by orthology. The organism may not use every step.

## Further reactions
* Folinic acid <=> 5,10-Methenyltetrahydrofolate. ATP + Folinic acid + H+ <=> ADP + Orthophosphate + 5,10-Methenyltetrahydrofolate (R02301, EC 6.3.3.2). Catalysed by 5-formyltetrahydrofolate cyclo-ligase: mthfs (108250387).
* 5,10-Methenyltetrahydrofolate <=> 5-Formiminotetrahydrofolate. 5-Formiminotetrahydrofolate + H+ <=> 5,10-Methenyltetrahydrofolate + Ammonia (R02302, EC 4.3.1.4). Catalysed by glutamate formiminotransferase / formiminotetrahydrofolate cyclodeaminase: ftcd.
* Tetrahydrofolate <=> 10-Formyltetrahydrofolate. L-Methionyl-tRNA + 10-Formyltetrahydrofolate <=> Tetrahydrofolate + N-Formylmethionyl-tRNA (R03940, EC 2.1.2.9). Catalysed by methionyl-tRNA formyltransferase: mtfmt (108229382).
* Tetrahydrofolate <=> 5,10-Methenyltetrahydrofolate. 5'-Phosphoribosylglycinamide + 5,10-Methenyltetrahydrofolate + H2O <=> 5'-Phosphoribosyl-N-formylglycinamide + Tetrahydrofolate (R04326, EC 2.1.2.2). Catalysed by phosphoribosylamine--glycine ligase / phosphoribosylglycinamide formyltransferase / phosphoribosylformylglycinamidine cyclo-ligase: gart.
* Folate <=> Tetrahydrofolate. Tetrahydrofolate + 2 NADP+ <=> Folate + 2 NADPH + 2 H+ (R00940, EC 1.5.1.3). Catalysed by dihydrofolate reductase: dhfr, zgc:153031.
* Dihydrofolate <=> Folate. Dihydrofolate + NADP+ <=> Folate + NADPH + H+ (R02236, EC 1.5.1.3). Catalysed by dihydrofolate reductase: dhfr, zgc:153031.
* L-Methionine <=> 4-Methylthio-2-oxobutanoic acid. L-Methionine + H2O + Oxygen <=> 4-Methylthio-2-oxobutanoic acid + Ammonia + Hydrogen peroxide (R00648, EC 1.4.3.2). Catalysed by L-amino-acid oxidase: il4i1, 108248303, 108248304.
* Methanethiol <=> Hydrogen sulfide. Methanethiol + Oxygen + H2O <=> Hydrogen sulfide + Formaldehyde + Hydrogen peroxide (R01851, EC 1.8.3.4). Catalysed by methanethiol oxidase: selenbp1 (108228257).
* Thiosulfate <=> Sulfite. Thiosulfate + Cyanide ion <=> Sulfite + Thiocyanate (R01931, EC 2.8.1.1). Catalysed by thiosulfate/3-mercaptopyruvate sulfurtransferase: 108235889, 108236205, 108236208.
* ADP <=> AMP. ADP + H2O <=> AMP + Orthophosphate (R00122, EC 3.6.1.5). Catalysed by apyrase: entpd3, entpd1.
* AMP <=> Adenosine. ATP + Adenosine <=> ADP + AMP (R00185, EC 2.7.1.20). Catalysed by adenosine kinase: adka (108234107), adkb (108249391).
* Adenosine <=> Adenine. Adenosine + Orthophosphate <=> Adenine + alpha-D-Ribose 1-phosphate (R01561, EC 2.4.2.1). Catalysed by purine-nucleoside phosphorylase: pnp4b, pnp5b, pnp4a, pnp6, pnp5a; purine-nucleoside/S-methyl-5'-thioadenosine phosphorylase / adenosine deaminase: lacc1.
* AMP <=> Adenine. AMP + Diphosphate <=> Adenine + 5-Phospho-alpha-D-ribose 1-diphosphate (R00190, EC 2.4.2.7). Catalysed by adenine phosphoribosyltransferase: aprt (108243465).
* P1,P4-Bis(5'-adenosyl)tetraphosphate <=> ATP. P1,P4-Bis(5'-adenosyl)tetraphosphate + H2O <=> ATP + AMP (R00184, EC 3.6.1.17). Catalysed by bis(5'-nucleosidyl)-tetraphosphatase: nudt2 (108239825).
* ATP <=> AMP. ATP + H2O <=> AMP + Diphosphate (R00087, EC 3.6.1.9). Catalysed by ectonucleotide pyrophosphatase/phosphodiesterase family member 1/3: enpp1, 108246374.
* ATP <=> 3',5'-Cyclic AMP. ATP <=> 3',5'-Cyclic AMP + Diphosphate (R00089, EC 4.6.1.1). Catalysed by adenylate cyclase 1: 108239683, 108248366; adenylate cyclase 2: adcy2a, adcy2b; adenylate cyclase 3: 108247680, adcy3a; adenylate cyclase 4: 108248619; adenylate cyclase 5: adcy5; adenylate cyclase 6: 108232105, 108244602; adenylate cyclase 7: adcy7; adenylate cyclase 8: si:ch211-132f19.7, adcy8; adenylate cyclase 9: adcy9a, 108247648.
* 3',5'-Cyclic AMP <=> AMP. 3',5'-Cyclic AMP + H2O <=> AMP (R00191, EC 3.1.4.17, 3.1.4.53). Catalysed by cAMP-specific phosphodiesterase 4: 108234355, 108238290, pde4ba (108238438), 108241415, pde4a (108243727), pde4d (108244807), 108244848; cGMP-inhibited 3',5'-cyclic phosphodiesterase B: pde3b; dual 3',5'-cyclic-AMP and -GMP phosphodiesterase 11: pde11a, pde11al; calcium/calmodulin-dependent 3',5'-cyclic nucleotide phosphodiesterase: 108231656, pde1cb, 108243554; cGMP-dependent 3',5'-cyclic phosphodiesterase: pde2a; high affinity cAMP-specific 3',5'-cyclic phosphodiesterase 7: pde7a (108230411), 108242498; high affinity cAMP-specific and IBMX-insensitive 3',5'-cyclic phosphodiesterase 8: pde8b (108244744), pde8a (108251619); cAMP and cAMP-inhibited cGMP 3',5'-cyclic phosphodiesterase 10: pde10a; cGMP-inhibited 3',5'-cyclic phosphodiesterase A: 108230157, pde3a.
* dATP <=> dADP. dATP + Pyruvate <=> dADP + Phosphoenolpyruvate (R01138, EC 2.7.1.40). Catalysed by pyruvate kinase: pkmb, pklr, pkma.
* dADP <=> dAMP. ATP + dAMP <=> ADP + dADP (R01547, EC 2.7.4.3). Catalysed by adenylate kinase: ak1, ak5, 108233390, ak4, ak7b, ak2, ak8; adenylate kinase: ak6; adenylate/nucleoside-diphosphate kinase: ak9.
* dAMP <=> Deoxyadenosine. dAMP + H2O <=> Deoxyadenosine + Orthophosphate (R02088, EC 3.1.3.5, 3.1.3.89). Catalysed by 5'-nucleotidase: 108232121, nt5c2l1, 108233346, 108235898, nt5c2b, nt5c1aa, nt5c2a, 108249878; 5'-deoxynucleotidase: hddc2; 5'-nucleotidase: nt5e.
* Deoxyadenosine <=> Deoxyinosine. Deoxyadenosine + H2O <=> Deoxyinosine + Ammonia (R02556, EC 3.5.4.4). Catalysed by adenosine deaminase: ada; adenosine deaminase CECR1: ada2b, ada2a.
* Deoxyadenosine <=> Adenine. Deoxyadenosine + Orthophosphate <=> Adenine + 2-Deoxy-D-ribose 1-phosphate (R02557, EC 2.4.2.1). Catalysed by purine-nucleoside phosphorylase: pnp4b, pnp5b, pnp4a, pnp6, pnp5a.
* dAMP <=> Deoxyadenosine. ATP + Deoxyadenosine <=> ADP + dAMP (R02089, EC 2.7.1.76). Catalysed by deoxycitidine/deoxyadenosine/deoxyguanosine kinase: dck, 108250878.
* Sulfite <=> Sulfate. Sulfite + Oxygen + H2O <=> Sulfate + Hydrogen peroxide (R00533, EC 1.8.3.1). Catalysed by sulfite oxidase: suox (108235743).
* Hydrogen sulfide <=> S-Sulfanylglutathione. Hydrogen sulfide + Glutathione + Quinone <=> S-Sulfanylglutathione + Hydroquinone (R11929, EC 1.8.5.8). Catalysed by eukaryotic sulfide quinone oxidoreductase: sqor (108230035).
* S-Sulfanylglutathione <=> Sulfite. S-Sulfanylglutathione + Oxygen + H2O <=> Glutathione + Sulfite (R08678, EC 1.13.11.18). Catalysed by sulfur dioxygenase: 108240304, ethe1 (108240315).
* Cob(I)yrinate a,c diamide <=> Adenosyl cobyrinate a,c diamide. Cob(I)yrinate a,c diamide + ATP <=> Adenosyl cobyrinate a,c diamide + Triphosphate (R05220, EC 2.5.1.17). Catalysed by cob(I)alamin adenosyltransferase: mmab.
* 1-(5'-Phosphoribosyl)-5-amino-4-imidazolecarboxamide <=> 5-Amino-4-imidazolecarboxyamide. 1-(5'-Phosphoribosyl)-5-amino-4-imidazolecarboxamide + Diphosphate <=> 5-Amino-4-imidazolecarboxyamide + 5-Phospho-alpha-D-ribose 1-diphosphate (R04378, EC 2.4.2.7). Catalysed by adenine phosphoribosyltransferase: aprt.
* Hypoxanthine <=> Deoxyinosine. Deoxyinosine + Orthophosphate <=> Hypoxanthine + 2-Deoxy-D-ribose 1-phosphate (R02748, EC 2.4.2.1). Catalysed by purine-nucleoside phosphorylase: pnp4b, pnp5b, pnp4a, pnp6, pnp5a.
* IMP <=> Hypoxanthine. IMP + Diphosphate <=> Hypoxanthine + 5-Phospho-alpha-D-ribose 1-diphosphate (R01132, EC 2.4.2.8). Catalysed by hypoxanthine phosphoribosyltransferase: hprt1l, hprt1.
* IMP <=> GMP. IMP + Ammonia + NADP+ <=> GMP + NADPH + H+ (R01134, EC 1.7.1.7). Catalysed by GMP reductase: gmpr (108238220), gmpr2 (108245931).
* Dimethylallyl diphosphate <=> tRNA containing 6-isopentenyladenosine. Dimethylallyl diphosphate + tRNA adenine <=> Diphosphate + tRNA containing 6-isopentenyladenosine (R01122, EC 2.5.1.75). Catalysed by tRNA dimethylallyltransferase: trit1 (108238688).
* 3-Methyl-2-oxobutanoic acid <=> [Dihydrolipoyllysine-residue (2-methylpropanoyl)transferase] S-(2-methylpropanoyl)dihydrolipoyllysine. 3-Methyl-2-oxobutanoic acid + Enzyme N6-(lipoyl)lysine <=> [Dihydrolipoyllysine-residue (2-methylpropanoyl)transferase] S-(2-methylpropanoyl)dihydrolipoyllysine + CO2 (R01701, EC 1.2.4.4). Catalysed by 2-oxoisovalerate dehydrogenase E1 component subunit alpha: bckdha; 2-oxoisovalerate dehydrogenase E1 component subunit beta: bckdhb.
* 2-Oxobutanoate <=> 2-(alpha-Hydroxypropyl)thiamine diphosphate. 2-Oxobutanoate + Thiamin diphosphate <=> 2-(alpha-Hydroxypropyl)thiamine diphosphate + CO2 (R10996, EC 1.2.4.4). Catalysed by 2-oxoisovalerate dehydrogenase E1 component subunit alpha: bckdha; 2-oxoisovalerate dehydrogenase E1 component subunit beta: bckdhb.
* 2-(alpha-Hydroxypropyl)thiamine diphosphate <=> Enzyme N6-(S-propyldihydrolipoyl)lysine. 2-(alpha-Hydroxypropyl)thiamine diphosphate + Enzyme N6-(lipoyl)lysine <=> Enzyme N6-(S-propyldihydrolipoyl)lysine + Thiamin diphosphate (R10997, EC 1.2.4.4). Catalysed by 2-oxoisovalerate dehydrogenase E1 component subunit alpha: bckdha; 2-oxoisovalerate dehydrogenase E1 component subunit beta: bckdhb.
* (S)-3-Methyl-2-oxopentanoic acid <=> [Dihydrolipoyllysine-residue (2-methylpropanoyl)transferase] S-(2-methylbutanoyl)dihydrolipoyllysine. (S)-3-Methyl-2-oxopentanoic acid + Enzyme N6-(lipoyl)lysine <=> [Dihydrolipoyllysine-residue (2-methylpropanoyl)transferase] S-(2-methylbutanoyl)dihydrolipoyllysine + CO2 (R04225, EC 1.2.4.4). Catalysed by 2-oxoisovalerate dehydrogenase E1 component subunit alpha: bckdha; 2-oxoisovalerate dehydrogenase E1 component subunit beta: bckdhb.
* (S)-2-Methylbutanoyl-CoA <=> [Dihydrolipoyllysine-residue (2-methylpropanoyl)transferase] S-(2-methylbutanoyl)dihydrolipoyllysine. (S)-2-Methylbutanoyl-CoA + Enzyme N6-(dihydrolipoyl)lysine <=> CoA + [Dihydrolipoyllysine-residue (2-methylpropanoyl)transferase] S-(2-methylbutanoyl)dihydrolipoyllysine (R03174, EC 2.3.1.168). Catalysed by 2-oxoisovalerate dehydrogenase E2 component (dihydrolipoyl transacylase): dbt.
* D-Fructose <=> D-Fructose 6-phosphate. ATP + D-Fructose <=> ADP + D-Fructose 6-phosphate (R00760, EC 2.7.1.1). Catalysed by hexokinase: 108228271, 108228305, hk2, hk1, 108237421, 108245317.
* D-Fructose <=> D-Fructose 1-phosphate. ATP + D-Fructose <=> ADP + D-Fructose 1-phosphate (R00866, EC 2.7.1.3). Catalysed by ketohexokinase: khk (108251243).
* D-Fructose 1-phosphate <=> Glycerone phosphate. D-Fructose 1-phosphate <=> Glycerone phosphate + D-Glyceraldehyde (R02568, EC 4.1.2.13). Catalysed by fructose-bisphosphate aldolase, class I: aldocb, aldob, aldoca, aldoab.
* alpha-D-Glucose <=> beta-D-Glucose (R01602, EC 5.1.3.3). Catalysed by aldose 1-epimerase: galm.
* beta-D-Glucose <=> beta-D-Glucose 6-phosphate. ATP + beta-D-Glucose <=> ADP + beta-D-Glucose 6-phosphate (R01600, EC 2.7.1.1, 2.7.1.2). Catalysed by hexokinase: 108228271, 108228305, hk2, hk1, 108237421, 108245317; glucokinase: gck.
* beta-D-Glucose <=> beta-D-Glucose 6-phosphate. beta-D-Glucose + ADP <=> beta-D-Glucose 6-phosphate + AMP (R09086, EC 2.7.1.147). Catalysed by ADP-dependent glucokinase: adpgk2, adpgk.
* alpha-D-Glucose <=> Dextrin. Dextrin + H2O <=> D-Glucose + Dextrin (R01791, EC 3.2.1.3). Catalysed by maltase-glucoamylase: 108240478, 108240540.
* alpha-D-Glucose 6-phosphate <=> alpha-D-Glucose. alpha-D-Glucose 6-phosphate + H2O <=> alpha-D-Glucose + Orthophosphate (R01788, EC 3.1.3.9). Catalysed by glucose-6-phosphatase: 108240742, g6pc1a.1 (108246067), g6pc1a.2 (108246197), g6pc3 (108246894).
* (Man)1 (Ser/Thr)1 <=> (GlcNAc)1 (Man)1 (Ser/Thr)1. UDP-N-acetyl-D-glucosamine + G13027 <=> UDP + G13026 (R07619, EC 2.4.1.-). Catalysed by beta-1,2-N-acetylglucosaminyltransferase: pomgnt1 (108247559).
* (GlcNAc)1 (Man)1 (Ser/Thr)1 <=> (GlcNAc)2 (Man)1 (Ser/Thr)1. UDP-N-acetyl-D-glucosamine + G13026 <=> UDP + G13028 (R07621, EC 2.4.1.-). Catalysed by mannosyl alpha-1,6-glycoprotein beta-1,6-N-acetyl-glucosaminyltransferase, isozyme B: 108242934.
* CTP <=> CMP. CTP + H2O <=> CMP + Diphosphate (R00515, EC 3.6.1.9, 3.6.1.-). Catalysed by ectonucleotide pyrophosphatase/phosphodiesterase family member 1/3: enpp1, 108246374; putative bifunctional nucleoside triphosphate pyrophosphatase / methyltransferase: asmtl (108232334).
* CMP <=> Cytidine. CMP + H2O <=> Cytidine + Orthophosphate (R00511, EC 3.1.3.5, 3.1.3.91). Catalysed by 5'-nucleotidase: 108232121, nt5c2l1, 108233346, 108235898, nt5c2b, nt5c1aa, nt5c2a, 108249878; 5'-nucleotidase: nt5e; 7-methylguanosine nucleotidase: nt5c3a (108243252), 108243815, 108247061.
* Cytidine <=> Uridine. Cytidine + H2O <=> Uridine + Ammonia (R01878, EC 3.5.4.5). Catalysed by cytidine deaminase: cdab (108246855), zgc:103586 (108247772).
* Malonate <=> Malonyl-CoA. ATP + Malonate + CoA <=> AMP + Diphosphate + Malonyl-CoA (R12300, EC 6.2.1.76, 6.2.1.-). Catalysed by malonyl-CoA/methylmalonyl-CoA synthetase: acsf3.
* Uracil <=> Pseudouridine 5'-phosphate. Uracil + D-Ribose 5-phosphate <=> Pseudouridine 5'-phosphate + H2O (R01055, EC 4.2.1.70). Catalysed by pseudouridylate synthase / pseudouridine kinase: zgc:136858 (108230163).
* CMP <=> Cytidine. ATP + Cytidine <=> ADP + CMP (R00513, EC 2.7.1.48). Catalysed by uridine kinase: uck1 (108230998), uckl1a (108231914), uckl1b (108235241), uck2b (108238306), si:ch211-243j20.2 (108247064), 108251636.
* CMP <=> Cytidine. UTP + Cytidine <=> UDP + CMP (R00516). Catalysed by uridine kinase: uck1, uckl1a, uckl1b, uck2b, si:ch211-243j20.2, 108251636.
* CMP <=> Cytidine. GTP + Cytidine <=> GDP + CMP (R00517, EC 2.7.1.48). Catalysed by uridine kinase: uck1, uckl1a, uckl1b, uck2b, si:ch211-243j20.2, 108251636.
* CMP <=> Cytidine. dATP + Cytidine <=> dADP + CMP (R01548). Catalysed by uridine kinase: uck1, uckl1a, uckl1b, uck2b, si:ch211-243j20.2, 108251636.
* CMP <=> Cytidine. dGTP + Cytidine <=> dGDP + CMP (R02091). Catalysed by uridine kinase: uck1, uckl1a, uckl1b, uck2b, si:ch211-243j20.2, 108251636.
* CMP <=> Cytidine. dCTP + Cytidine <=> dCDP + CMP (R02371). Catalysed by uridine kinase: uck1, uckl1a, uckl1b, uck2b, si:ch211-243j20.2, 108251636.
* CMP <=> Cytidine. dUTP + Cytidine <=> dUDP + CMP (R02372). Catalysed by uridine kinase: uck1, uckl1a, uckl1b, uck2b, si:ch211-243j20.2, 108251636.
* CTP <=> CDP. CTP + H2O <=> CDP + Orthophosphate (R00569, EC 3.6.1.5). Catalysed by apyrase: entpd3, entpd1.
* CDP <=> CMP. ATP + CMP <=> ADP + CDP (R00512, EC 2.7.4.14). Catalysed by UMP-CMP kinase: cmpk1; UMP-CMP kinase 2, mitochondrial: cmpk2.
* CDP <=> CMP. CDP + H2O <=> CMP + Orthophosphate (R00514, EC 3.6.1.5). Catalysed by apyrase: entpd3, entpd1.
* dCTP <=> dCMP. dCTP + H2O <=> dCMP + Diphosphate (R01668, EC 3.6.1.12). Catalysed by dCTP diphosphatase: dctpp1 (108237872).
* UTP <=> UDP. UTP + H2O <=> UDP + Orthophosphate (R00159, EC 3.6.1.5). Catalysed by apyrase: entpd3, entpd1.
* dUDP <=> dUMP. ATP + dUMP <=> ADP + dUDP (R02098, EC 2.7.4.9). Catalysed by dTMP kinase: dtymk.
* dUMP <=> dCMP. dCMP + H2O <=> dUMP + Ammonia (R01663, EC 3.5.4.12). Catalysed by dCMP deaminase: 108244101, 108245295.
* L-Lysine + Biotin <=> Biocytin. Biocytin + H2O <=> Biotin + L-Lysine (R01077, EC 3.5.1.12). Catalysed by biotinidase: btd (108240453).
* D-Proline <=> 1-Pyrroline-2-carboxylate. D-Proline + Oxygen <=> 1-Pyrroline-2-carboxylate + Hydrogen peroxide (R02894, EC 1.4.3.3). Catalysed by D-amino-acid oxidase: 108234641.
* Cadaverine <=> 5-Aminopentanal. Cadaverine + H2O + Oxygen <=> 5-Aminopentanal + Ammonia + Hydrogen peroxide (R06740, EC 1.4.3.21). Catalysed by primary-amine oxidase: aoc2 (108245363).
* (S)-2,3,4,5-Tetrahydropyridine-2-carboxylate <=> L-Pipecolate. L-Pipecolate + Oxygen <=> (S)-2,3,4,5-Tetrahydropyridine-2-carboxylate + Hydrogen peroxide (R02204, EC 1.5.3.7). Catalysed by sarcosine oxidase / L-pipecolate oxidase: pipox.
* D-Serine <=> Pyruvate. D-Serine <=> Pyruvate + Ammonia (R00221, EC 4.3.1.18). Catalysed by D-serine ammonia-lyase: zgc:162816 (108238630).
* L-Serine <=> Dehydroalanine. L-Serine <=> Dehydroalanine + H2O (R00590, EC 4.3.1.17). Catalysed by L-serine/L-threonine ammonia-lyase: 108236463, sdsl.
* L-Serine <=> L-Cysteine. L-Serine + Hydrogen sulfide <=> L-Cysteine + H2O (R00891, EC 4.2.1.22). Catalysed by cystathionine beta-synthase: cbsb, 108244998.
* L-Serine <=> 5,10-Methylenetetrahydromethanopterin. L-Serine + 5,6,7,8-Tetrahydromethanopterin <=> 5,10-Methylenetetrahydromethanopterin + Glycine + H2O (R09099, EC 2.1.2.1). Catalysed by glycine hydroxymethyltransferase: shmt2, 108236091, 108236240, 108236695.
* UDP-N-acetyl-alpha-D-glucosamine <=> Chitin. UDP-N-acetyl-alpha-D-glucosamine + Chitin <=> UDP + Chitin (R02335, EC 2.4.1.16). Catalysed by chitin synthase: chs1 (108237357), 108242624, 108242631.
* Chitin <=> N-Acetyl-D-glucosamine. Chitin + H2O <=> N-Acetyl-D-glucosamine + Chitin (R01206, EC 3.2.1.14). Catalysed by chitinase: 108232143, 108232146, chia.1 (108246061), 108246089.
* N-Acetyl-D-glucosamine <=> N-Acetyl-D-mannosamine (R01207, EC 5.1.3.8). Catalysed by N-acylglucosamine 2-epimerase: 108229113.
* Chitin <=> Chitobiose. Chitin + H2O <=> Chitobiose + Chitin (R02334, EC 3.2.1.14). Catalysed by chitinase: 108232143, 108232146, chia.1, 108246089.
* Chitobiose <=> N-Acetyl-D-glucosamine. Chitobiose + H2O <=> 2 N-Acetyl-D-glucosamine (R00022, EC 3.2.1.52). Catalysed by hexosaminidase: hexa, hexb.
* Uroporphyrinogen I <=> Coproporphyrinogen I. Uroporphyrinogen I <=> Coproporphyrinogen I + 4 CO2 (R04972, EC 4.1.1.37). Catalysed by uroporphyrinogen decarboxylase: urod.
* Heme <=> Biliverdin. Heme + 3 [Reduced NADPH---hemoprotein reductase] + 3 Oxygen <=> Biliverdin + CO + Fe2+ + 3 [Oxidized NADPH---hemoprotein reductase] + 3 H2O (R00311, EC 1.14.14.18). Catalysed by heme oxygenase 1: hmox1a (108236044), 108244335; heme oxygenase 2: hmox2a (108241505), hmox2b (108247647).
* Heme <=> Cytochrome c. Cytochrome c <=> Apocytochrome c + Heme (R02480, EC 4.4.1.17). Catalysed by cytochrome c heme-lyase: 108249834.
* Heme <=> Heme O. Heme + H2O + trans,trans-Farnesyl diphosphate <=> Heme O + Diphosphate (R07411, EC 2.5.1.141). Catalysed by heme o synthase: cox10 (108248833).
* Heme O <=> Heme A. Heme O + H2O + 2 Acceptor <=> Heme A + 2 Reduced acceptor (R07412, EC 1.17.99.9). Catalysed by heme a synthase: cox15 (108233951).
* L-Proline <=> Hydroxyproline. L-Proline + 2-Oxoglutarate + Oxygen <=> Hydroxyproline + Succinate + CO2 (R01252, EC 1.14.11.2). Catalysed by prolyl 4-hydroxylase: p4ha3 (108235990), p4ha2 (108238953), p4ha1b (108245316), 108249261.
* Hydroxyproline <=> L-1-Pyrroline-3-hydroxy-5-carboxylate. Hydroxyproline + NAD+ <=> L-1-Pyrroline-3-hydroxy-5-carboxylate + NADH + H+ (R03291, EC 1.5.1.2). Catalysed by pyrroline-5-carboxylate reductase: pycr1b, pycr1a, pycr3.
* Hydroxyproline <=> L-1-Pyrroline-3-hydroxy-5-carboxylate. Hydroxyproline + NADP+ <=> L-1-Pyrroline-3-hydroxy-5-carboxylate + NADPH + H+ (R03293, EC 1.5.1.2). Catalysed by pyrroline-5-carboxylate reductase: pycr1b, pycr1a, pycr3.
* Hydroxyproline <=> L-1-Pyrroline-3-hydroxy-5-carboxylate. Hydroxyproline + Quinone <=> L-1-Pyrroline-3-hydroxy-5-carboxylate + Hydroquinone (R03295, EC 1.5.5.3). Catalysed by hydroxyproline dehydrogenase: prodh2 (108247131).
* alpha-D-Ribose 1-phosphate <=> D-Ribose 5-phosphate (R01057, EC 5.4.2.2, 5.4.2.7). Catalysed by phosphoglucomutase: 108238311, pgm1; phosphoglucomutase / phosphopentomutase: pgm2.
* UMP <=> UTP. UTP + H2O <=> UMP + Diphosphate (R00662, EC 3.6.1.9, 3.6.1.-). Catalysed by ectonucleotide pyrophosphatase/phosphodiesterase family member 1/3: enpp1, 108246374; putative bifunctional nucleoside triphosphate pyrophosphatase / methyltransferase: asmtl.
* UMP <=> Uridine. UMP + H2O <=> Uridine + Orthophosphate (R00963, EC 3.1.3.5). Catalysed by 5'-nucleotidase: 108232121, nt5c2l1, 108233346, 108235898, nt5c2b, nt5c1aa, nt5c2a, 108249878; 5'-nucleotidase: nt5e.
* UMP <=> Uridine. UTP + Uridine <=> UDP + UMP (R00967). Catalysed by uridine kinase: uck1, uckl1a, uckl1b, uck2b, si:ch211-243j20.2, 108251636.
* UMP <=> Uridine. GTP + Uridine <=> GDP + UMP (R00968, EC 2.7.1.48). Catalysed by uridine kinase: uck1, uckl1a, uckl1b, uck2b, si:ch211-243j20.2, 108251636.
* UMP <=> Uridine. ITP + Uridine <=> IDP + UMP (R00970). Catalysed by uridine kinase: uck1, uckl1a, uckl1b, uck2b, si:ch211-243j20.2, 108251636.
* UMP <=> Uridine. dGTP + Uridine <=> dGDP + UMP (R01880). Catalysed by uridine kinase: uck1, uckl1a, uckl1b, uck2b, si:ch211-243j20.2, 108251636.
* UMP <=> Uridine. dTTP + Uridine <=> dTDP + UMP (R02097). Catalysed by uridine kinase: uck1, uckl1a, uckl1b, uck2b, si:ch211-243j20.2, 108251636.
* UMP <=> Uridine. dCTP + Uridine <=> dCDP + UMP (R02327). Catalysed by uridine kinase: uck1, uckl1a, uckl1b, uck2b, si:ch211-243j20.2, 108251636.
* UMP <=> Uridine. dUTP + Uridine <=> dUDP + UMP (R02332). Catalysed by uridine kinase: uck1, uckl1a, uckl1b, uck2b, si:ch211-243j20.2, 108251636.
* Riboflavin <=> FMN. FMN + H2O <=> Riboflavin + Orthophosphate (R00548, EC 3.1.3.2). Catalysed by tartrate-resistant acid phosphatase type 5: acp5a (108236303); low molecular weight phosphotyrosine protein phosphatase: acp1; lysosomal acid phosphatase: acp2 (108248492).
* FAD <=> FMN. FAD + H2O <=> AMP + FMN (R00160, EC 3.6.1.9). Catalysed by ectonucleotide pyrophosphatase/phosphodiesterase family member 1/3: enpp1, 108246374.
* Thiamin diphosphate <=> Thiamin monophosphate. Thiamin diphosphate + H2O <=> Thiamin monophosphate + Orthophosphate (R00615, EC 3.6.1.15). Catalysed by nucleoside-triphosphatase: ntpcr.
* Thiamin diphosphate <=> Thiamin triphosphate. Thiamin triphosphate + H2O <=> Thiamin diphosphate + Orthophosphate (R00618, EC 3.6.1.28). Catalysed by thiamine-triphosphatase: thtpa (108245424).
* Thiamin diphosphate <=> Thiamin triphosphate. Thiamin diphosphate + ADP <=> Thiamin triphosphate + AMP (R11319, EC 2.7.4.3). Catalysed by adenylate kinase: ak1, ak5, 108233390, ak4, ak7b, ak2, ak8.
* 1-Phosphatidyl-D-myo-inositol <=> Inositol 1-phosphate. 1-Phosphatidyl-D-myo-inositol + H2O <=> Inositol 1-phosphate + 1,2-Diacyl-sn-glycerol (R03332, EC 3.1.4.11, 4.6.1.13). Catalysed by phosphatidylinositol phospholipase C, gamma-1: plcg1, 108248356; 1-phosphatidylinositol phosphodiesterase: si:dkey-266f7.9 (108239495); phosphatidylinositol phospholipase C, delta: plcd1a, plcd3a, 108238668, plcd4a, plcd4b, 108248870; phosphatidylinositol phospholipase C, beta: 108231822, plcb1l, plcb2, plcb3, 108249750; phosphatidylinositol phospholipase C, gamma-2: plcg2; phosphatidylinositol phospholipase C, epsilon: plce1; phosphatidylinositol phospholipase C, zeta: 108229959; phosphatidylinositol phospholipase C, eta: plch2b, plch1, plch2a.
* Inositol 1-phosphate <=> myo-Inositol. Inositol 1-phosphate + H2O <=> myo-Inositol + Orthophosphate (R01185, EC 3.1.3.25). Catalysed by myo-inositol-1(or 4)-monophosphatase: 108230254, 108230259, impa1.
* myo-Inositol + CDP-diacylglycerol <=> 1-Phosphatidyl-D-myo-inositol. CDP-diacylglycerol + myo-Inositol <=> CMP + 1-Phosphatidyl-D-myo-inositol (R01802, EC 2.7.8.11). Catalysed by CDP-diacylglycerol--inositol 3-phosphatidyltransferase: cdipt (108229191).
* 1-Phosphatidyl-D-myo-inositol <=> 1-Phosphatidyl-1D-myo-inositol 3-phosphate. ATP + 1-Phosphatidyl-D-myo-inositol <=> ADP + 1-Phosphatidyl-1D-myo-inositol 3-phosphate (R03362, EC 2.7.1.137, 2.7.1.154). Catalysed by phosphatidylinositol 3-kinase: pik3c3 (108245939); phosphatidylinositol-4-phosphate 3-kinase: pik3c2g (108229826), pik3c2a (108245738), pik3c2b (108251758).
* 1-Phosphatidyl-D-myo-inositol <=> 1-Phosphatidyl-1D-myo-inositol 3-phosphate. 1-Phosphatidyl-1D-myo-inositol 3-phosphate + H2O <=> 1-Phosphatidyl-D-myo-inositol + Orthophosphate (R03363, EC 3.1.3.64, 3.1.3.67). Catalysed by myotubularin: mtm1 (108242303); phosphatidylinositol-3,4,5-trisphosphate 3-phosphatase and dual-specificity protein phosphatase PTEN: ptenb (108229273), 108245338.
* 1-Phosphatidyl-D-myo-inositol <=> 1-Phosphatidyl-1D-myo-inositol 4-phosphate. 1-Phosphatidyl-1D-myo-inositol 4-phosphate + H2O <=> 1-Phosphatidyl-D-myo-inositol + Orthophosphate (R11680, EC 3.1.3.-). Catalysed by phosphatidylinositol 4-phosphatase: sacm1la (108244470), 108250049; phosphatidylinositol 4-phosphatase: inpp5f (108240675).
* 1-Phosphatidyl-1D-myo-inositol 4-phosphate <=> 1-Phosphatidyl-D-myo-inositol 4,5-bisphosphate. 1-Phosphatidyl-D-myo-inositol 4,5-bisphosphate + H2O <=> 1-Phosphatidyl-1D-myo-inositol 4-phosphate + Orthophosphate (R04404, EC 3.1.3.36). Catalysed by inositol polyphosphate 5-phosphatase INPP5B/F: ocrl (108231333), inpp5b (108235541); inositol polyphosphate 5-phosphatase INPP5E: inpp5e (108233566); synaptojanin: synj1 (108236988).
* 1-Phosphatidyl-1D-myo-inositol 4-phosphate <=> 1-Phosphatidyl-1D-myo-inositol 3,4-bisphosphate. ATP + 1-Phosphatidyl-1D-myo-inositol 4-phosphate <=> ADP + 1-Phosphatidyl-1D-myo-inositol 3,4-bisphosphate (R05795, EC 2.7.1.154). Catalysed by phosphatidylinositol-4-phosphate 3-kinase: pik3c2g, pik3c2a, pik3c2b.
* 1-Phosphatidyl-1D-myo-inositol 3,4-bisphosphate <=> 1-Phosphatidyl-1D-myo-inositol 3-phosphate. 1-Phosphatidyl-1D-myo-inositol 3,4-bisphosphate + H2O <=> 1-Phosphatidyl-1D-myo-inositol 3-phosphate + Orthophosphate (R07299, EC 3.1.3.66). Catalysed by inositol polyphosphate-4-phosphatase: inpp4b, inpp4aa, 108249003.
* (GlcN)1 (Ino(acyl)-P)1 (Man)4 (EtN)1 (P)1 <=> (GlcN)1 (Ino(acyl)-P)1 (Man)4 (EtN)2 (P)2. Phosphatidylethanolamine + G00140 <=> 1,2-Diacyl-sn-glycerol + G00141 (R05923, EC 2.7.-.-). Catalysed by GPI ethanolamine phosphate transferase 2/3 subunit F: pigf; GPI ethanolamine phosphate transferase 3 subunit O: pigo.
* (GlcN)1 (Ino(acyl)-P)1 (Man)4 (EtN)2 (P)2 <=> (GlcN)1 (Ino(acyl)-P)1 (Man)4 (EtN)3 (P)3. Phosphatidylethanolamine + G00141 <=> 1,2-Diacyl-sn-glycerol + G00151 (R05924, EC 2.7.-.-). Catalysed by GPI ethanolamine phosphate transferase 2/3 subunit F: pigf; ethanolamine phosphate transferase 2 subunit G: pigg.
* Menaquinone <=> Menaquinol. Menaquinone + H+ + NADH <=> Menaquinol + NAD+ (R02964, EC 1.6.5.2). Catalysed by NAD(P)H dehydrogenase (quinone): 108239742, 108239746, 108239747, 108239748.
* 2-Polyprenyl-6-methoxyphenol <=> 2-Polyprenyl-6-methoxy-1,4-benzoquinone. 2-Polyprenyl-6-methoxyphenol + Oxygen <=> 2-Polyprenyl-6-methoxy-1,4-benzoquinone + H2O (R08773, EC 1.14.13.-). Catalysed by 4-hydroxy-3-polyprenylbenzoate 5-hydroxylase / 2-methoxy-6-polyprenylphenol 4-hydroxylase: coq6.
* 2-Polyprenyl-6-methoxy-1,4-benzoquinone <=> 2-Polyprenyl-3-methyl-6-methoxy-1,4-benzoquinone. 2-Polyprenyl-6-methoxy-1,4-benzoquinone + S-Adenosyl-L-methionine <=> 2-Polyprenyl-3-methyl-6-methoxy-1,4-benzoquinone + S-Adenosyl-L-homocysteine (R08774). Catalysed by 2-methoxy-6-polyprenyl-1,4-benzoquinol methylase: coq5.
* 2-Polyprenyl-3-methyl-6-methoxy-1,4-benzoquinone <=> 2-Polyprenyl-3-methyl-5-hydroxy-6-methoxy-1,4-benzoquinone. 2-Polyprenyl-3-methyl-6-methoxy-1,4-benzoquinone + Reduced acceptor + Oxygen <=> 2-Polyprenyl-3-methyl-5-hydroxy-6-methoxy-1,4-benzoquinone + Acceptor + H2O (R08775, EC 1.14.13.-). Catalysed by 3-demethoxyubiquinol 3-hydroxylase: coq7.
* L-Homocysteine <=> L-Methionine. S-Methyl-L-methionine + L-Homocysteine <=> 2 L-Methionine (R11063, EC 2.1.1.10). Catalysed by homocysteine S-methyltransferase: zgc:172121 (108240198).
* UDP-glucose <=> D-Glucose 1-phosphate. UDP-glucose + H2O <=> UMP + D-Glucose 1-phosphate (R00287, EC 3.6.1.9). Catalysed by ectonucleotide pyrophosphatase/phosphodiesterase family member 1/3: enpp1, 108246374.
* Sucrose <=> D-Glucose + D-Fructose. Sucrose + H2O <=> D-Fructose + D-Glucose (R00801, EC 3.2.1.20). Catalysed by maltase-glucoamylase: 108240478, 108240540; lysosomal alpha-glucosidase: gaa2 (108231909), gaa (108239235); neutral alpha-glucosidase C: ganc (108234547).
* D-Glucose 1-phosphate <=> alpha-D-Glucose 1,6-bisphosphate. 3-Phospho-D-glyceroyl phosphate + D-Glucose 1-phosphate <=> 3-Phospho-D-glycerate + alpha-D-Glucose 1,6-bisphosphate (R01660, EC 2.7.1.106). Catalysed by glucose-1,6-bisphosphate synthase: 108228568.
* alpha,alpha-Trehalose <=> D-Glucose. alpha,alpha-Trehalose + H2O <=> 2 D-Glucose (R00010, EC 3.2.1.28). Catalysed by alpha,alpha-trehalase: treh (108235943).
* Cellobiose <=> D-Glucose. Cellobiose + H2O <=> 2 D-Glucose (R00306, EC 3.2.1.21). Catalysed by beta-glucosidase: gba3.
